One subsystem of AGORA2 Escherichia coli O104 H4 str Ec12 0466, a genome-scale metabolic model of Escherichia coli O104 H4 str Ec12 0466, version 2.01: 205 reactions and 76 genes (part 1 of 2).

1. 2-Acyl-1-(1-alkenyl)-sn-glycero-3-phosphate hydrolase
   2-Acyl-1-(1-Alkenyl)-Sn-Glycero-3-Phosphate + H2O <-> 1-Alkenyl-2-acylglycerol + 2 H+ + phosphate  (cytosol)
   Genes: WP_001299673.1

2. CDPcholine:1-alkenyl-2-acylglycerol cholinephosphotransferase
   1-Alkenyl-2-acylglycerol + CDPcholine <-> Choline plasmalogen + CMP + H+  (cytosol)
   Genes: WP_001297350.1

3. Acetyl-CoA:1-alkyl-sn-glycero-3-phosphate 2-O-acetyltransferase
   1-alkyl-sn-glycerol 3-phosphate(1-) + Acetyl-CoA + H+ <-> 2-Acetyl-1-alkyl-sn-glycero-3-phosphate + CoA  (cytosol)
   Genes: WP_000989416.1 or AK818_RS03230

4. 14-methyl-hexa-decanoyl-ACP[acyl-carrier-protein] transferase, EC 2.3.1.180
   14-methyl-hexa-decanoyl-ACP + CoA <-> acyl carrier protein + fa12coa,Anteiso-C17:0 CoA Anteisoheptadecanoyl-CoA  (cytosol)
   Genes: WP_000191371.1 or AK818_RS25560
   MetaNetX MNXR53361

5. 2-methylbutanoyl-CoA[acyl-carrier-protein] transferase, EC 2.3.1.180
   2-methylbutanoyl-CoA(4-) + acyl carrier protein <-> 2-methylbutanoyl-ACP,2-methylbutyryl-ACP + CoA  (cytosol)
   Genes: AK818_RS25560 or WP_000191371.1
   MetaNetX MNXR53357

6. 12-methyl-tetra-decanoyl-ACP[acyl-carrier-protein] transferase, EC 2.3.1.180
   12-methyl-tetra-decanoyl-ACP + CoA <-> acyl carrier protein + fa4coa,Anteiso-C15:0 CoA Anteisopentadecanoyl-CoA  (cytosol)
   Genes: AK818_RS25560 or WP_000191371.1
   MetaNetX MNXR53360

7. 2-methylpropionyl-CoA[acyl-carrier-protein] transferase, EC 2.3.1.180
   acyl carrier protein + isobutyryl-CoA(4-) <-> 2-methylpropionyl-ACP,isobutyryl-ACP + CoA  (cytosol)
   Genes: AK818_RS25560 or WP_000191371.1
   MetaNetX MNXR53359

8. 14-methyl-pentadecanoyl-ACP[acyl-carrier-protein] transferase, EC 2.3.1.180
   14-methyl-pentadecanoyl-ACP + CoA <-> acyl carrier protein + fa6coa,Iso-C16:0 CoA Isohexadecanoyl-CoA  (cytosol)
   Genes: AK818_RS25560 or WP_000191371.1
   MetaNetX MNXR53365

9. 15-methyl-hexa-decanoyl-ACP[acyl-carrier-protein] transferase, EC 2.3.1.180
   15-methyl-hexa-decanoyl-ACP + CoA <-> acyl carrier protein + fa11coa, Iso-C17:0 CoA Isoheptadecanoyl-CoA  (cytosol)
   Genes: AK818_RS25560 or WP_000191371.1
   MetaNetX MNXR53363

10. 13-methyl-tetra-decanoyl-ACP[acyl-carrier-protein] transferase, EC 2.3.1.180
   13-methyl-tetra-decanoyl-ACP + CoA <-> acyl carrier protein + fa3coa,Iso-C15:0 CoA Isopentadecanoyl-CoA  (cytosol)
   Genes: WP_000191371.1 or AK818_RS25560
   MetaNetX MNXR53362

11. 12-methyl-tridecanoyl-ACP[acyl-carrier-protein] transferase, EC 2.3.1.180
   12-methyl-tridecanoyl-ACP + CoA <-> acyl carrier protein + fa1coa,Iso-C14:0 CoA Isotetradecanoyl-CoA  (cytosol)
   Genes: WP_000191371.1 or AK818_RS25560
   MetaNetX MNXR53364

12. 3-methylbutanoyl-CoA[acyl-carrier-protein] transferase, EC 2.3.1.180
   acyl carrier protein + Isovaleryl-CoA <-> 3-methylbutanoyl-ACP,isovaleryl-ACP + CoA  (cytosol)
   Genes: WP_000191371.1 or AK818_RS25560
   MetaNetX MNXR53358

13. hexadecanoyl-ACP[acyl-carrier-protein] transferase, EC 2.3.1.180
   CoA + Palmitoyl-ACP (n-C16:0ACP) <-> acyl carrier protein + Palmitoyl-CoA (n-C16:0CoA)  (cytosol)
   Genes: AK818_RS25560 or WP_000191371.1
   MetaNetX MNXR78083

14. stearyl-ACP[acyl-carrier-protein] transferase, EC 2.3.1.180
   CoA + Octadecanoyl-ACP (n-C18:0ACP) <-> acyl carrier protein + Stearoyl-CoA (n-C18:0CoA)  (cytosol)
   Genes: AK818_RS25560 or WP_000191371.1
   MetaNetX MNXR53368

15. tetradecanoyl-ACP[acyl-carrier-protein] transferase, EC 2.3.1.180
   CoA + Myristoyl-ACP (n-C14:0ACP) <-> acyl carrier protein + Tetradecanoyl-CoA (n-C14:0CoA)  (cytosol)
   Genes: AK818_RS25560 or WP_000191371.1
   MetaNetX MNXR53366

16. myristoyl-1-acylglycerol-3-phosphate O-acyltransferase, EC 2.3.1.51
   1-tetradecanoyl-sn-glycerol 3-phosphate + Tetradecanoyl-CoA (n-C14:0CoA) -> CoA + 1,2-ditetradecanoyl-sn-glycerol 3-phosphate  (cytosol)
   Genes: WP_000965703.1 or AK818_RS10880
   MetaNetX MNXR94333

17. CDP-diacylglycerol synthetase (n-C14:0), EC 2.7.7.41
   CTP + H+ + 1,2-ditetradecanoyl-sn-glycerol 3-phosphate -> CDP-1,2-ditetradecanoylglycerol + Diphosphate  (cytosol)
   Genes: AK818_RS00985 or AK818_RS19760 or WP_000922446.1
   MetaNetX MNXR82152

18. CDP-Diacylglycerol pyrophostatase (n-C14:0), EC 3.6.1.26
   CDP-1,2-ditetradecanoylglycerol + H2O -> CMP + 2 H+ + 1,2-ditetradecanoyl-sn-glycerol 3-phosphate  (cytosol)
   Genes: WP_000708998.1 or AK818_RS15965
   MetaNetX MNXR81884

19. Phosphatidylglycerol synthase (n-C14:0), EC 2.7.8.5
   CDP-1,2-ditetradecanoylglycerol + Glycerol 3-phosphate -> CMP + H+ + Phosphatidylglycerophosphate (ditetradecanoyl, n-C14:0)  (cytosol)
   Genes: AK818_RS00980 or WP_001160187.1 or AK818_RS04480
   MetaNetX MNXR69693

20. phosphatidylglycerol phosphate phosphatase (n-C14:0), EC 3.1.3.27
   H2O + Phosphatidylglycerophosphate (ditetradecanoyl, n-C14:0) -> Phosphatidylglycerol (ditetradecanoyl, n-C14:0) + phosphate  (cytosol)
   Genes: (WP_000154044.1 or AK818_RS21090) or (AK818_RS00470 or WP_001256538.1)
   MetaNetX MNXR94243

21. myristoyl-cardiolipin synthase, EC 2.7.8.-
   2 Phosphatidylglycerol (ditetradecanoyl, n-C14:0) <-> cardiolipin (tetratetradecanoyl, n-C14:0) + Glycerol  (cytosol)
   Genes: AK818_RS26285 or AK818_RS23170
   MetaNetX MNXR94338

22. palmitoyl-cardiolipin synthase, EC 2.7.8.-
   2 Phosphatidylglycerol (dihexadecanoyl, n-C16:0) <-> cardiolipin (tetrahexadecanoyl, n-C16:0) + Glycerol  (cytosol)
   Genes: AK818_RS23170 or AK818_RS26285
   MetaNetX MNXR80553

23. stearoyl-cardiolipin synthase, EC 2.7.8.-
   2 Phosphatidylglycerol (dioctadecanoyl, n-C18:0) <-> cardiolipin (tetraoctadecanoyl, n-C18:0) + Glycerol  (cytosol)
   Genes: AK818_RS26285 or AK818_RS23170
   MetaNetX MNXR80555

24. anteisopentadecanoyl-cardiolipin synthase, EC 2.7.8.-
   2 Phosphatidylglycerol (12-methyl-tetradecanoyl, anteiso-C15) <-> cardiolipin (12-methyl-tetradecanoyl, anteiso-C15) + Glycerol  (cytosol)
   Genes: AK818_RS26285 or AK818_RS23170
   MetaNetX MNXR80560

25. anteisoheptadecanoyl-cardiolipin synthase, EC 2.7.8.-
   2 Phosphatidylglycerol (14-methyl-hexadecanoyl, anteiso-C17) <-> cardiolipin (14-methyl-hexadecanoyl, anteiso-C17) + Glycerol  (cytosol)
   Genes: AK818_RS26285 or AK818_RS23170
   MetaNetX MNXR80557

26. isotetradecanoyl-cardiolipin synthase, EC 2.7.8.-
   2 Phosphatidylglycerol (12-methyltridecanoyl, iso-C14) <-> cardiolipin (12-methyl-tridecanoyl, iso-C14) + Glycerol  (cytosol)
   Genes: AK818_RS26285 or AK818_RS23170
   MetaNetX MNXR80558

27. isopentadecanoyl-cardiolipin synthase, EC 2.7.8.-
   2 Phosphatidylglycerol (13-methyltetradecanoyl, iso-C15) <-> cardiolipin (13-methyl-tetradecanoyl, iso-C15) + Glycerol  (cytosol)
   Genes: AK818_RS23170 or AK818_RS26285
   MetaNetX MNXR80559

28. isohexadecanoyl-cardiolipin synthase, EC 2.7.8.-
   2 Phosphatidylglycerol (14-methylpentadecanoyl, iso-C16) <-> cardiolipin (14-methyl-pentadecanoyl, iso-C16) + Glycerol  (cytosol)
   Genes: AK818_RS26285 or AK818_RS23170
   MetaNetX MNXR80561

29. isoheptadecanoyl-cardiolipin synthase, EC 2.7.8.-
   2 Phosphatidylglycerol (15-methyl-hexadecanoyl, iso-C17) <-> cardiolipin (15-methyl-hexadecanoyl, iso-C17) + Glycerol  (cytosol)
   Genes: AK818_RS26285 or AK818_RS23170
   MetaNetX MNXR80556

30. Glycerol dehydrogenase, EC 1.1.1.6
   Glycerol + NAD+ -> glycerone + H+ + NADH  (cytosol)
   Genes: (AK818_RS16145 or AK818_RS21920 or WP_000349589.1) or (WP_000349589.1 or AK818_RS16145 or AK818_RS21920)
   MetaNetX MNXR69172

31. Glycerol Kinase, EC 2.7.1.30
   ATP + Glycerol -> ADP + Glycerol 3-phosphate + H+  (cytosol)
   Genes: AK818_RS16005 or WP_000136788.1
   Rhea 21647; KEGG R00847; MetaNetX MNXR100348

32. glycerol-3-phosphate acyltransferase (C12:0), EC 2.3.1.15
   Dodecanoyl-ACP (n-C12:0ACP) + Glycerol 3-phosphate -> 1-acyl-sn-glycerol 3-phosphate(2-) + acyl carrier protein  (cytosol)
   Genes: (AK818_RS16675 or WP_001272796.1) or (AK818_RS25550 and AK818_RS11085)
   MetaNetX MNXR55513

33. 1-tetradecanoyl-sn-glycerol 3-phosphate O-acyltransferase (n-C12:0), EC 2.3.1.51
   1-acyl-sn-glycerol 3-phosphate(2-) + Dodecanoyl-ACP (n-C12:0ACP) -> acyl carrier protein + 1,2-didodecanoyl-sn-glycerol 3-phosphate  (cytosol)
   Genes: AK818_RS10880 or WP_000965703.1
   MetaNetX MNXR68311

34. CDP-diacylglycerol synthetase (n-C12:0), EC 2.7.7.41
   CTP + H+ + 1,2-didodecanoyl-sn-glycerol 3-phosphate -> CDP-1,2-didodecanoylglycerol + Diphosphate  (cytosol)
   Genes: AK818_RS19760 or AK818_RS00985 or WP_000922446.1
   MetaNetX MNXR68647

35. CDP-Diacylglycerol pyrophostatase (n-C12:0), EC 3.6.1.26
   CDP-1,2-didodecanoylglycerol + H2O -> CMP + 2 H+ + 1,2-didodecanoyl-sn-glycerol 3-phosphate  (cytosol)
   Genes: AK818_RS15965 or WP_000708998.1
   MetaNetX MNXR68488

36. Phosphatidylglycerol synthase (n-C12:0), EC 2.7.8.5
   CDP-1,2-didodecanoylglycerol + Glycerol 3-phosphate -> CMP + H+ + Phosphatidylglycerophosphate (didodecanoyl, n-C12:0)  (cytosol)
   Genes: AK818_RS04480 or WP_001160187.1 or AK818_RS00980
   MetaNetX MNXR69692

37. phosphatidylglycerol phosphate phosphatase (n-C14:0), EC 3.1.3.27
   H2O + Phosphatidylglycerophosphate (didodecanoyl, n-C12:0) -> Phosphatidylglycerol (didodecanoyl, n-C12:0) + phosphate  (cytosol)
   Genes: (WP_000154044.1 or AK818_RS21090) or (WP_001256538.1 or AK818_RS00470)
   MetaNetX MNXR69680

38. Phosphatidylserine syntase (n-C12:0), EC 2.7.8.8
   CDP-1,2-didodecanoylglycerol + L-serine -> CMP + H+ + phosphatidylserine (didodecanoyl, n-C12:0)  (cytosol)
   Genes: AK818_RS08200
   MetaNetX MNXR69812

39. Phosphatidylserine decarboxylase (n-C12:0), EC 4.1.1.65
   H+ + phosphatidylserine (didodecanoyl, n-C12:0) -> CO2 + phosphatidylethanolamine (didodecanoyl, n-C12:0)  (cytosol)
   Genes: AK818_RS17505
   MetaNetX MNXR84034

40. Lysophospholipase L1 (2-acylglycerophosphotidate, n-C12:0), EC 3.1.1.5
   1-acyl-sn-glycerol 3-phosphate(2-) + H2O -> laurate + Glycerol 3-phosphate + H+  (cytosol)
   Genes: WP_000487654.1 or AK818_RS15480
   MetaNetX MNXR3269

41. glycerol-3-phosphate acyltransferase (C14:0), EC 2.3.1.15
   Glycerol 3-phosphate + Myristoyl-ACP (n-C14:0ACP) -> 1-tetradecanoyl-sn-glycerol 3-phosphate + acyl carrier protein  (cytosol)
   Genes: (WP_001272796.1 or AK818_RS16675) or (AK818_RS25550 and AK818_RS11085)
   MetaNetX MNXR69065

42. 1-tetradecanoyl-sn-glycerol 3-phosphate O-acyltransferase (n-C14:0), EC 2.3.1.51
   1-tetradecanoyl-sn-glycerol 3-phosphate + Myristoyl-ACP (n-C14:0ACP) -> acyl carrier protein + 1,2-ditetradecanoyl-sn-glycerol 3-phosphate  (cytosol)
   Genes: AK818_RS10880 or WP_000965703.1
   MetaNetX MNXR81582

43. Lysophospholipase L1 (2-acylglycerophosphotidate, n-C14:0), EC 3.1.1.5
   1-tetradecanoyl-sn-glycerol 3-phosphate + H2O -> Glycerol 3-phosphate + H+ + tetradecanoate (n-C14:0)  (cytosol)
   Genes: AK818_RS15480 or WP_000487654.1
   MetaNetX MNXR3270

44. glycerol-3-phosphate acyltransferase (C14:1), EC 2.3.1.15
   Glycerol 3-phosphate + cis-tetradec-7-enoyl-[acyl-carrier protein] (n-C14:1) -> 1-tetradec-7-enoyl-sn-glycerol 3-phosphate + acyl carrier protein  (cytosol)
   Genes: (AK818_RS16675 or WP_001272796.1) or (AK818_RS11085 and AK818_RS25550)
   MetaNetX MNXR69066

45. 1-tetradec-7-enoyl-sn-glycerol 3-phosphate O-acyltransferase (n-C14:1), EC 2.3.1.51
   1-tetradec-7-enoyl-sn-glycerol 3-phosphate + cis-tetradec-7-enoyl-[acyl-carrier protein] (n-C14:1) -> acyl carrier protein + 1,2-ditetradec-7-enoyl-sn-glycerol 3-phosphate  (cytosol)
   Genes: WP_000965703.1 or AK818_RS10880
   MetaNetX MNXR68313

46. CDP-diacylglycerol synthetase (n-C14:1), EC 2.7.7.41
   CTP + H+ + 1,2-ditetradec-7-enoyl-sn-glycerol 3-phosphate -> CDP-1,2-ditetradec-7-enoylglycerol + Diphosphate  (cytosol)
   Genes: AK818_RS19760 or AK818_RS00985 or WP_000922446.1
   MetaNetX MNXR68649

47. CDP-Diacylglycerol pyrophostatase (n-C14:1), EC 3.6.1.26
   CDP-1,2-ditetradec-7-enoylglycerol + H2O -> CMP + 2 H+ + 1,2-ditetradec-7-enoyl-sn-glycerol 3-phosphate  (cytosol)
   Genes: AK818_RS15965 or WP_000708998.1
   MetaNetX MNXR68490

48. Phosphatidylglycerol synthase (n-C14:1), EC 2.7.8.5
   CDP-1,2-ditetradec-7-enoylglycerol + Glycerol 3-phosphate -> CMP + H+ + Phosphatidylglycerophosphate (ditetradec-7-enoyl, n-C14:1)  (cytosol)
   Genes: AK818_RS04480 or WP_001160187.1 or AK818_RS00980
   MetaNetX MNXR69694

49. phosphatidylglycerol phosphate phosphatase (n-C14:1), EC 3.1.3.27
   H2O + Phosphatidylglycerophosphate (ditetradec-7-enoyl, n-C14:1) -> Phosphatidylglycerol (ditetradec-7-enoyl, n-C14:1) + phosphate  (cytosol)
   Genes: (AK818_RS21090 or WP_000154044.1) or (WP_001256538.1 or AK818_RS00470)
   MetaNetX MNXR94244

50. Phosphatidylserine syntase (n-C14:1), EC 2.7.8.8
   CDP-1,2-ditetradec-7-enoylglycerol + L-serine -> CMP + H+ + phosphatidylserine (ditetradec-7-enoyl, n-C14:1)  (cytosol)
   Genes: AK818_RS08200
   MetaNetX MNXR69814

51. Phosphatidylserine decarboxylase (n-C14:1), EC 4.1.1.65
   H+ + phosphatidylserine (ditetradec-7-enoyl, n-C14:1) -> CO2 + phosphatidylethanolamine (ditetradec-7-enoyl, n-C14:1)  (cytosol)
   Genes: AK818_RS17505
   MetaNetX MNXR94266

52. Lysophospholipase L1 (2-acylglycerophosphotidate, n-C14:1), EC 3.1.1.5
   1-tetradec-7-enoyl-sn-glycerol 3-phosphate + H2O -> Glycerol 3-phosphate + H+ + tetradecenoate (n-C14:1)  (cytosol)
   Genes: AK818_RS15480 or WP_000487654.1
   MetaNetX MNXR69333

53. glycerol-3-phosphate acyltransferase (C16:0), EC 2.3.1.15
   Glycerol 3-phosphate + Palmitoyl-ACP (n-C16:0ACP) -> 1-hexadecanoyl-sn-glycerol 3-phosphate + acyl carrier protein  (cytosol)
   Genes: (WP_001272796.1 or AK818_RS16675) or (AK818_RS11085 and AK818_RS25550)
   MetaNetX MNXR69067

54. palmitoyl-1-acylglycerol-3-phosphate O-acyltransferase, EC 2.3.1.51
   1-hexadecanoyl-sn-glycerol 3-phosphate + Palmitoyl-CoA (n-C16:0CoA) -> CoA + 1,2-dihexadecanoyl-sn-glycerol 3-phosphate  (cytosol)
   Genes: WP_000965703.1 or AK818_RS10880
   MetaNetX MNXR94332

55. CDP-diacylglycerol synthetase (n-C16:0), EC 2.7.7.41
   CTP + H+ + 1,2-dihexadecanoyl-sn-glycerol 3-phosphate -> CDP-1,2-dihexadecanoylglycerol + Diphosphate  (cytosol)
   Genes: AK818_RS00985 or AK818_RS19760 or WP_000922446.1
   MetaNetX MNXR82153

56. CDP-Diacylglycerol pyrophostatase (n-C16:0), EC 3.6.1.26
   CDP-1,2-dihexadecanoylglycerol + H2O -> CMP + 2 H+ + 1,2-dihexadecanoyl-sn-glycerol 3-phosphate  (cytosol)
   Genes: WP_000708998.1 or AK818_RS15965
   MetaNetX MNXR81885

57. Phosphatidylglycerol synthase (n-C16:0), EC 2.7.8.5
   CDP-1,2-dihexadecanoylglycerol + Glycerol 3-phosphate -> CMP + H+ + Phosphatidylglycerophosphate (dihexadecanoyl, n-C16:0)  (cytosol)
   Genes: WP_001160187.1 or AK818_RS00980 or AK818_RS04480
   MetaNetX MNXR69695

58. phosphatidylglycerol phosphate phosphatase (n-C16:0), EC 3.1.3.27
   H2O + Phosphatidylglycerophosphate (dihexadecanoyl, n-C16:0) -> Phosphatidylglycerol (dihexadecanoyl, n-C16:0) + phosphate  (cytosol)
   Genes: (AK818_RS21090 or WP_000154044.1) or (AK818_RS00470 or WP_001256538.1)
   MetaNetX MNXR69683

59. Phosphatidylserine syntase (n-C16:0), EC 2.7.8.8
   CDP-1,2-dihexadecanoylglycerol + L-serine -> CMP + H+ + phosphatidylserine (dihexadecanoyl, n-C16:0)  (cytosol)
   Genes: AK818_RS08200
   MetaNetX MNXR69815

60. Phosphatidylserine decarboxylase (n-C16:0), EC 4.1.1.65
   H+ + phosphatidylserine (dihexadecanoyl, n-C16:0) -> CO2 + phosphatidylethanolamine (dihexadecanoyl, n-C16:0)  (cytosol)
   Genes: AK818_RS17505
   MetaNetX MNXR69804

61. 1-hexadecanoyl-sn-glycerol 3-phosphate O-acyltransferase (n-C16:0), EC 2.3.1.51
   1-hexadecanoyl-sn-glycerol 3-phosphate + Palmitoyl-ACP (n-C16:0ACP) -> acyl carrier protein + 1,2-dihexadecanoyl-sn-glycerol 3-phosphate  (cytosol)
   Genes: WP_000965703.1 or AK818_RS10880
   MetaNetX MNXR81583

62. Lysophospholipase L1 (2-acylglycerophosphotidate, n-C16:0), EC 3.1.1.5
   1-hexadecanoyl-sn-glycerol 3-phosphate + H2O -> Glycerol 3-phosphate + H+ + Hexadecanoate (n-C16:0)  (cytosol)
   Genes: AK818_RS15480 or WP_000487654.1
   MetaNetX MNXR69334

63. glycerol-3-phosphate acyltransferase (C16:1), EC 2.3.1.15
   Glycerol 3-phosphate + cis-hexadec-9-enoyl-[acyl-carrier protein] (n-C16:1) -> 1-hexadec-9-enoyl-sn-glycerol 3-phosphate + acyl carrier protein  (cytosol)
   Genes: (WP_001272796.1 or AK818_RS16675) or (AK818_RS11085 and AK818_RS25550)
   MetaNetX MNXR82925

64. 1-hexadec-7-enoyl-sn-glycerol 3-phosphate O-acyltransferase (n-C16:1), EC 2.3.1.51
   1-hexadec-9-enoyl-sn-glycerol 3-phosphate + cis-hexadec-9-enoyl-[acyl-carrier protein] (n-C16:1) -> acyl carrier protein + 1,2-dihexadec-9-enoyl-sn-glycerol 3-phosphate  (cytosol)
   Genes: AK818_RS10880 or WP_000965703.1
   MetaNetX MNXR81585

65. CDP-diacylglycerol synthetase (n-C16:1), EC 2.7.7.41
   CTP + H+ + 1,2-dihexadec-9-enoyl-sn-glycerol 3-phosphate -> CDP-1,2-dihexadec-9-enoylglycerol + Diphosphate  (cytosol)
   Genes: AK818_RS00985 or AK818_RS19760 or WP_000922446.1
   MetaNetX MNXR68652

66. CDP-Diacylglycerol pyrophostatase (n-C16:1), EC 3.6.1.26
   CDP-1,2-dihexadec-9-enoylglycerol + H2O -> CMP + 2 H+ + 1,2-dihexadec-9-enoyl-sn-glycerol 3-phosphate  (cytosol)
   Genes: WP_000708998.1 or AK818_RS15965
   MetaNetX MNXR68493

67. Phosphatidylglycerol synthase (n-C16:1), EC 2.7.8.5
   CDP-1,2-dihexadec-9-enoylglycerol + Glycerol 3-phosphate -> CMP + H+ + Phosphatidylglycerophosphate (dihexadec-9-enoyl, n-C16:1)  (cytosol)
   Genes: AK818_RS04480 or WP_001160187.1 or AK818_RS00980
   MetaNetX MNXR69697

68. phosphatidylglycerol phosphate phosphatase (n-C16:1), EC 3.1.3.27
   H2O + Phosphatidylglycerophosphate (dihexadec-9-enoyl, n-C16:1) -> Phosphatidylglycerol (dihexadec-9-enoyl, n-C16:1) + phosphate  (cytosol)
   Genes: (AK818_RS21090 or WP_000154044.1) or (AK818_RS00470 or WP_001256538.1)
   MetaNetX MNXR69685

69. Phosphatidylserine syntase (n-C16:1), EC 2.7.8.8
   CDP-1,2-dihexadec-9-enoylglycerol + L-serine -> CMP + H+ + phosphatidylserine (dihexadec-9-enoyl, n-C16:1)  (cytosol)
   Genes: AK818_RS08200
   MetaNetX MNXR69816

70. Phosphatidylserine decarboxylase (n-C16:1), EC 4.1.1.65
   H+ + phosphatidylserine (dihexadec-9-enoyl, n-C16:1) -> CO2 + phosphatidylethanolamine (dihexadec-9enoyl, n-C16:1)  (cytosol)
   Genes: AK818_RS17505
   MetaNetX MNXR84036

71. Lysophospholipase L1 (2-acylglycerophosphotidate, n-C16:1), EC 3.1.1.5
   1-hexadec-9-enoyl-sn-glycerol 3-phosphate + H2O -> Glycerol 3-phosphate + H+ + Hexadecenoate (n-C16:1)  (cytosol)
   Genes: AK818_RS15480 or WP_000487654.1
   MetaNetX MNXR80380

72. glycerol-3-phosphate acyltransferase (C18:0), EC 2.3.1.15
   Glycerol 3-phosphate + Octadecanoyl-ACP (n-C18:0ACP) -> 1-octadecanoyl-sn-glycerol 3-phosphate + acyl carrier protein  (cytosol)
   Genes: (AK818_RS16675 or WP_001272796.1) or (AK818_RS11085 and AK818_RS25550)
   MetaNetX MNXR82926

73. stearoyl-1-acylglycerol-3-phosphate O-acyltransferase, EC 2.3.1.51
   1-octadecanoyl-sn-glycerol 3-phosphate + Stearoyl-CoA (n-C18:0CoA) -> CoA + 1,2-dioctadecanoyl-sn-glycerol 3-phosphate  (cytosol)
   Genes: WP_000965703.1 or AK818_RS10880
   MetaNetX MNXR94334

74. CDP-diacylglycerol synthetase (n-C18:0), EC 2.7.7.41
   CTP + H+ + 1,2-dioctadecanoyl-sn-glycerol 3-phosphate -> CDP-1,2-dioctadecanoylglycerol + Diphosphate  (cytosol)
   Genes: WP_000922446.1 or AK818_RS00985 or AK818_RS19760
   MetaNetX MNXR82154

75. CDP-Diacylglycerol pyrophostatase (n-C18:0), EC 3.6.1.26
   CDP-1,2-dioctadecanoylglycerol + H2O -> CMP + 2 H+ + 1,2-dioctadecanoyl-sn-glycerol 3-phosphate  (cytosol)
   Genes: WP_000708998.1 or AK818_RS15965
   MetaNetX MNXR81886

76. Phosphatidylglycerol synthase (n-C18:0), EC 2.7.8.5
   CDP-1,2-dioctadecanoylglycerol + Glycerol 3-phosphate -> CMP + H+ + Phosphatidylglycerophosphate (dioctadecanoyl, n-C18:0)  (cytosol)
   Genes: AK818_RS04480 or AK818_RS00980 or WP_001160187.1
   MetaNetX MNXR69698

77. phosphatidylglycerol phosphate phosphatase (n-C18:0), EC 3.1.3.27
   H2O + Phosphatidylglycerophosphate (dioctadecanoyl, n-C18:0) -> Phosphatidylglycerol (dioctadecanoyl, n-C18:0) + phosphate  (cytosol)
   Genes: (WP_000154044.1 or AK818_RS21090) or (AK818_RS00470 or WP_001256538.1)
   MetaNetX MNXR69686

78. Phosphatidylserine syntase (n-C18:0), EC 2.7.8.8
   CDP-1,2-dioctadecanoylglycerol + L-serine -> CMP + H+ + phosphatidylserine (dioctadecanoyl, n-C18:0)  (cytosol)
   Genes: AK818_RS08200
   MetaNetX MNXR69817

79. Phosphatidylserine decarboxylase (n-C18:0), EC 4.1.1.65
   H+ + phosphatidylserine (dioctadecanoyl, n-C18:0) -> CO2 + phosphatidylethanolamine (dioctadecanoyl, n-C18:0)  (cytosol)
   Genes: AK818_RS17505
   MetaNetX MNXR69806

80. 1-octadecanoyl-sn-glycerol 3-phosphate O-acyltransferase (n-C18:0), EC 2.3.1.51
   1-octadecanoyl-sn-glycerol 3-phosphate + Octadecanoyl-ACP (n-C18:0ACP) -> acyl carrier protein + 1,2-dioctadecanoyl-sn-glycerol 3-phosphate  (cytosol)
   Genes: AK818_RS10880 or WP_000965703.1
   MetaNetX MNXR81586

81. Lysophospholipase L1 (2-acylglycerophosphotidate, n-C18:0), EC 3.1.1.5
   1-octadecanoyl-sn-glycerol 3-phosphate + H2O -> Glycerol 3-phosphate + H+ + octadecanoate (n-C18:0)  (cytosol)
   Genes: AK818_RS15480 or WP_000487654.1
   MetaNetX MNXR69336

82. glycerol-3-phosphate acyltransferase (C18:1), EC 2.3.1.15
   Glycerol 3-phosphate + cis-octadec-11-enoyl-[acyl-carrier protein] (n-C18:1) -> 1-octadec-11-enoyl-sn-glycerol 3-phosphate + acyl carrier protein  (cytosol)
   Genes: (AK818_RS16675 or WP_001272796.1) or (AK818_RS25550 and AK818_RS11085)
   MetaNetX MNXR82928

83. 1-octadec-7-enoyl-sn-glycerol 3-phosphate O-acyltransferase (n-C18:1), EC 2.3.1.51
   1-octadec-11-enoyl-sn-glycerol 3-phosphate + cis-octadec-11-enoyl-[acyl-carrier protein] (n-C18:1) -> acyl carrier protein + 1,2-dioctadec-11-enoyl-sn-glycerol 3-phosphate  (cytosol)
   Genes: WP_000965703.1 or AK818_RS10880
   MetaNetX MNXR81588

84. CDP-diacylglycerol synthetase (n-C18:1), EC 2.7.7.41
   CTP + H+ + 1,2-dioctadec-11-enoyl-sn-glycerol 3-phosphate -> CDP-1,2-dioctadec-11-enoylglycerol + Diphosphate  (cytosol)
   Genes: AK818_RS00985 or AK818_RS19760 or WP_000922446.1
   MetaNetX MNXR68654

85. CDP-Diacylglycerol pyrophostatase (n-C18:1), EC 3.6.1.26
   CDP-1,2-dioctadec-11-enoylglycerol + H2O -> CMP + 2 H+ + 1,2-dioctadec-11-enoyl-sn-glycerol 3-phosphate  (cytosol)
   Genes: WP_000708998.1 or AK818_RS15965
   MetaNetX MNXR68495

86. Phosphatidylglycerol synthase (n-C18:1), EC 2.7.8.5
   CDP-1,2-dioctadec-11-enoylglycerol + Glycerol 3-phosphate -> CMP + H+ + Phosphatidylglycerophosphate (dioctadec-11-enoyl, n-C18:1)  (cytosol)
   Genes: AK818_RS00980 or WP_001160187.1 or AK818_RS04480
   MetaNetX MNXR69699

87. phosphatidylglycerol phosphate phosphatase (n-C18:1), EC 3.1.3.27
   H2O + Phosphatidylglycerophosphate (dioctadec-11-enoyl, n-C18:1) -> Phosphatidylglycerol (dioctadec-11-enoyl, n-C18:1) + phosphate  (cytosol)
   Genes: (WP_000154044.1 or AK818_RS21090) or (AK818_RS00470 or WP_001256538.1)
   MetaNetX MNXR69687

88. Phosphatidylserine syntase (n-C18:1), EC 2.7.8.8
   CDP-1,2-dioctadec-11-enoylglycerol + L-serine -> CMP + H+ + phosphatidylserine (dioctadec-11-enoyl, n-C18:1)  (cytosol)
   Genes: AK818_RS08200
   MetaNetX MNXR69818

89. Phosphatidylserine decarboxylase (n-C18:1), EC 4.1.1.65
   H+ + phosphatidylserine (dioctadec-11-enoyl, n-C18:1) -> CO2 + phosphatidylethanolamine (dioctadec-11-enoyl, n-C18:1)  (cytosol)
   Genes: AK818_RS17505
   MetaNetX MNXR69807

90. Lysophospholipase L1 (2-acylglycerophosphotidate, n-C18:1), EC 3.1.1.5
   1-octadec-11-enoyl-sn-glycerol 3-phosphate + H2O -> Glycerol 3-phosphate + H+ + octadecenoate (n-C18:1)  (cytosol)
   Genes: AK818_RS15480 or WP_000487654.1
   MetaNetX MNXR69337

91. anteisopentadecanoyl-glycerol-3-phosphate O-acyltransferase, EC 2.3.1.15
   fa4coa,Anteiso-C15:0 CoA Anteisopentadecanoyl-CoA + Glycerol 3-phosphate + H+ -> 1-anteisopentadecanoyl-sn-glycerol 3-phosphate (12-methyl-tetradecanoyl, anteiso-C15) + CoA  (cytosol)
   Genes: (AK818_RS16675 or WP_001272796.1) or (AK818_RS25550 and AK818_RS11085)
   MetaNetX MNXR28666

92. anteisopentadecanoyl-1-acylglycerol-3-phosphate O-acyltransferase, EC 2.3.1.51
   1-anteisopentadecanoyl-sn-glycerol 3-phosphate (12-methyl-tetradecanoyl, anteiso-C15) + fa4coa,Anteiso-C15:0 CoA Anteisopentadecanoyl-CoA -> CoA + H+ + 1,2-dianteisopentadecanoyl-sn-glycerol 3-phosphate (12-methyl-tetradecanoyl, anteiso-C15)  (cytosol)
   Genes: WP_000965703.1 or AK818_RS10880
   MetaNetX MNXR28675

93. anteisopentadecanoyl-phosphatidate cytidylyltransferase, EC 2.7.7.41
   CTP + H+ + 1,2-dianteisopentadecanoyl-sn-glycerol 3-phosphate (12-methyl-tetradecanoyl, anteiso-C15) -> CDP-1,2-dianteisopentadecanoylglycerol (12-methyl-tetradecanoyl, anteiso-C15) + Diphosphate  (cytosol)
   Genes: WP_000922446.1 or AK818_RS00985 or AK818_RS19760
   MetaNetX MNXR80505

94. anteisopentadecanoyl-CDPdiacylglycerolsn-glycerol-3-phosphate 3-phosphatidyltransferase, EC 2.7.8.5
   CDP-1,2-dianteisopentadecanoylglycerol (12-methyl-tetradecanoyl, anteiso-C15) + Glycerol 3-phosphate -> CMP + H+ + Phosphatidylglycerophosphate (12-methyl-tetradecanoyl, anteiso-C15)  (cytosol)
   Genes: AK818_RS04480 or WP_001160187.1 or AK818_RS00980
   MetaNetX MNXR28720

95. anteisopentadecanoyl-Phosphatidylglycerophosphate phosphohydrolase, EC 3.1.3.27
   H2O + Phosphatidylglycerophosphate (12-methyl-tetradecanoyl, anteiso-C15) -> Phosphatidylglycerol (12-methyl-tetradecanoyl, anteiso-C15) + phosphate  (cytosol)
   Genes: (AK818_RS21090 or WP_000154044.1) or (WP_001256538.1 or AK818_RS00470)
   MetaNetX MNXR28726

96. anteisopentadecanoyl-CDPdiacylglycerol-serine O-phosphatidyltransferase, EC 2.7.8.8
   CDP-1,2-dianteisopentadecanoylglycerol (12-methyl-tetradecanoyl, anteiso-C15) + L-serine -> CMP + H+ + Phosphatidylserine (12-methyl-tetradecanoyl, anteiso-C15)  (cytosol)
   Genes: AK818_RS08200
   MetaNetX MNXR28687

97. anteisopentadecanoyl-phosphatidylserine decarboxylase, EC 4.1.1.65
   H+ + Phosphatidylserine (12-methyl-tetradecanoyl, anteiso-C15) -> CO2 + Phosphatidylethanolamine (12-methyl-tetradecanoyl, anteiso-C15)  (cytosol)
   Genes: AK818_RS17505
   MetaNetX MNXR28693

98. anteisoheptadecanoyl-glycerol-3-phosphate O-acyltransferase, EC 2.3.1.15
   fa12coa,Anteiso-C17:0 CoA Anteisoheptadecanoyl-CoA + Glycerol 3-phosphate -> 1-anteisoheptadecanoyl-sn-glycerol 3-phosphate (14-methyl-hexadecanoyl, anteiso-C17) + CoA  (cytosol)
   Genes: (AK818_RS16675 or WP_001272796.1) or (AK818_RS11085 and AK818_RS25550)
   MetaNetX MNXR28663

99. anteisoheptadecanoyl-1-acylglycerol-3-phosphate O-acyltransferase, EC 2.3.1.51
   1-anteisoheptadecanoyl-sn-glycerol 3-phosphate (14-methyl-hexadecanoyl, anteiso-C17) + fa12coa,Anteiso-C17:0 CoA Anteisoheptadecanoyl-CoA -> CoA + 1,2-dianteisoheptadecanoyl-sn-glycerol 3-phosphate (14-methyl-hexadecanoyl, anteiso-C17)  (cytosol)
   Genes: WP_000965703.1 or AK818_RS10880
   MetaNetX MNXR28671

100. anteisoheptadecanoyl-phosphatidate cytidylyltransferase, EC 2.7.7.41
   CTP + H+ + 1,2-dianteisoheptadecanoyl-sn-glycerol 3-phosphate (14-methyl-hexadecanoyl, anteiso-C17) -> CDP-1,2-dianteisoheptadecanoylglycerol (14-methyl-hexadecanoyl, anteiso-C17) + Diphosphate  (cytosol)
   Genes: AK818_RS00985 or AK818_RS19760 or WP_000922446.1
   MetaNetX MNXR80502

101. anteisoheptadecanoyl-CDPdiacylglycerolsn-glycerol-3-phosphate 3-phosphatidyltransferase, EC 2.7.8.5
   CDP-1,2-dianteisoheptadecanoylglycerol (14-methyl-hexadecanoyl, anteiso-C17) + Glycerol 3-phosphate -> CMP + H+ + Phosphatidylglycerophosphate (14-methyl-hexadecanoyl, anteiso-C17)  (cytosol)
   Genes: AK818_RS00980 or WP_001160187.1 or AK818_RS04480
   MetaNetX MNXR28717

102. anteisoheptadecanoyl-Phosphatidylglycerophosphate phosphohydrolase, EC 3.1.3.27
   H2O + Phosphatidylglycerophosphate (14-methyl-hexadecanoyl, anteiso-C17) -> Phosphatidylglycerol (14-methyl-hexadecanoyl, anteiso-C17) + phosphate  (cytosol)
   Genes: (AK818_RS21090 or WP_000154044.1) or (AK818_RS00470 or WP_001256538.1)
   MetaNetX MNXR28723

103. anteisoheptadecanoyl-CDPdiacylglycerol-serine O-phosphatidyltransferase, EC 2.7.8.8
   CDP-1,2-dianteisoheptadecanoylglycerol (14-methyl-hexadecanoyl, anteiso-C17) + L-serine -> CMP + H+ + Phosphatidylserine (14-methyl-hexadecanoyl, anteiso-C17)  (cytosol)
   Genes: AK818_RS08200
   MetaNetX MNXR28684

Subsystem: Glycerophospholipid metabolism